bin_145 (David-Lee86/min-com-choc): Reactions with no subsystem (part 1 of 5)
Organism: an organism or community that the file does not name
854 reactions and 776 genes.

1. TRANS-RXN-366
   ATP [cytosol] + cefoperazone [cytosol] + H2O [cytosol] -> ADP [cytosol] + cefoperazone [extracellular] + phosphate [cytosol] + H+ [cytosol]
   Genes: bin_145_contig28_35577_37340_-

2. 3.4.21.92-RXN (3.4.21.107-RXN)
   H2O + a protein -> 2 a peptide + 2 H+  (cytosol)
   Genes: (bin_145_contig15_44406_44654_-) or (bin_145_contig15_44689_45060_-) or (bin_145_contig15_43610_44167_-) or (bin_145_contig25_9415_10890_-)

3. D-aminopeptidase (3.4.11.19-RXN)
   a peptide with an N-terminal D-amino acid + H2O -> a D-amino acid + a peptide  (cytosol)
   Genes: bin_145_contig15_1554_2549_+

4. amino-acid racemase (AMINO-ACID-RACEMASE-RXN)
   an L-amino acid <-> a D-amino acid  (cytosol)
   Genes: (bin_145_contig22_68159_68851_+) or (bin_145_contig5_85297_86121_+)

5. D-amino acid dehydrogenase (quinone) (RXN-11193)
   an electron-transfer quinone + H2O + a D-amino acid -> an electron-transfer quinol + a 2-oxo carboxylate + ammonium  (cytosol)
   Genes: bin_145_contig26_43814_45058_+

6. alanine-oxo-acid transaminase (ALANINE--OXO-ACID-AMINOTRANSFERASE-RXN)
   L-alanine + a 2-oxo carboxylate <-> pyruvate + an L-amino acid  (cytosol)
   Genes: (bin_145_contig11_44948_45217_-) or (bin_145_contig11_45214_46164_-)

7. pyruvate:thiamin diphosphate acetaldehydetransferase (decarboxylating) (RXN-12583)
   H+ + pyruvate + thiamine diphosphate -> 2-(α-hydroxyethyl)thiamine diphosphate + CO2  (cytosol)

8. 2-(α-hydroxyethyl)-TPP:[dihydrolipoyllysine-residue acetyltransferase]-lipoyllysine acetyltransferase (RXN-12508)
   2-(α-hydroxyethyl)thiamine diphosphate + a [pyruvate dehydrogenase E2 protein] N6-lipoyl-L-lysine -> a [pyruvate dehydrogenase E2 protein] N6-S-acetyldihydrolipoyl-L-lysine + thiamine diphosphate  (cytosol)

9. L-Alanine:2-oxoglutarate aminotransferase (RXN-13698)
   2-oxoglutarate + L-alanine <-> L-glutamate + pyruvate  (cytosol)
   Genes: (bin_145_contig11_44948_45217_-) or (bin_145_contig11_45214_46164_-)

10. L-Aspartate:2-oxoglutarate aminotransferase (RXN-13697)
   L-aspartate + 2-oxoglutarate <-> oxaloacetate + L-glutamate  (cytosol)
   Genes: (bin_145_contig8_11164_11817_+) or (bin_145_contig8_11753_12304_+) or (bin_145_contig24_26972_27769_-) or (bin_145_contig24_26518_27000_-) or (bin_145_contig19_54432_55652_+)

11. L-aspartate:2-oxoglutarate aminotransferase (RXN-11737)
   L-cysteate + 2-oxoglutarate <-> 3-sulfopyruvate + L-glutamate  (cytosol)
   Genes: (bin_145_contig8_11164_11817_+) or (bin_145_contig8_11753_12304_+) or (bin_145_contig24_26972_27769_-) or (bin_145_contig24_26518_27000_-) or (bin_145_contig19_54432_55652_+)

12. (R)-2-Hydroxyacid:NAD+ oxidoreductase (RXN-11689)
   (2S)-3-sulfolactate + NAD+ <-> 3-sulfopyruvate + NADH + H+  (cytosol)
   Genes: bin_145_contig19_60223_61179_+

13. L-Tryptophan:2-oxoglutarate aminotransferase (TRYPTOPHAN-AMINOTRANSFERASE-RXN)
   L-tryptophan + 2-oxoglutarate <-> (indol-3-yl)pyruvate + L-glutamate  (cytosol)
   Genes: (bin_145_contig8_11164_11817_+) or (bin_145_contig8_11753_12304_+) or (bin_145_contig24_26972_27769_-) or (bin_145_contig24_26518_27000_-) or (bin_145_contig19_54432_55652_+)

14. RXN-6341
   a (6S)-5-formyltetrahydrofolate + L-glutamate + ATP -> a (6S)-5-formyltetrahydrofolate + ADP + phosphate  (cytosol)
   Genes: (bin_145_contig11_31436_31906_+) or (bin_145_contig11_31903_32040_+) or (bin_145_contig11_30740_31408_+)

15. RXN2DNV-43
   L-glutamate + tetrahydropteroate + ATP -> 5,6,7,8-tetrahydrofolate + phosphate + ADP + H+  (cytosol)
   Genes: (bin_145_contig11_31436_31906_+) or (bin_145_contig11_31903_32040_+) or (bin_145_contig11_30740_31408_+)

16. L-3-Amino-isobutanoate:2-oxoglutarate aminotransferase (2.6.1.22-RXN)
   2-oxoglutarate + (S)-3-amino-2-methylpropanoate <-> L-glutamate + (S)-methylmalonate-semialdehyde  (cytosol)
   Genes: bin_145_contig25_187271_188527_-

17. RXN-14056
   (R)-methylmalonate-semialdehyde <-> (S)-methylmalonate-semialdehyde  (cytosol)

18. L-Tyrosine:2-oxoglutarate aminotransferase (2.6.1.57-RXN)
   an aromatic amino acid + 2-oxoglutarate <-> an aromatic 2-oxo-acid + L-glutamate  (cytosol)
   Genes: bin_145_contig7_40084_41280_+

19. 2-keto-4-methylthiobutyrate transamination (RXN-14147)
   L-methionine + 2-oxoglutarate <-> 4-(methylsulfanyl)-2-oxobutanoate + L-glutamate  (cytosol)
   Genes: (bin_145_contig6_52374_53360_+) or (bin_145_contig6_31497_32657_-)

20. methionine--phenylpyruvate transaminase (RXN-7708)
   L-methionine + 3-phenyl-2-oxopropanoate <-> 4-(methylsulfanyl)-2-oxobutanoate + L-phenylalanine  (cytosol)

21. Aminotransferase (RXN-15200)
   L-tyrosine + 3-phenyl-2-oxopropanoate <-> 3-(4-hydroxyphenyl)pyruvate + L-phenylalanine  (cytosol)
   Genes: bin_145_contig7_40084_41280_+

22. RXNI-3
   (S)-malate + a menaquinone <-> oxaloacetate + a menaquinol  (cytosol)
   Genes: bin_145_contig19_3186_4820_-

23. cytochrome aa3-600 oxidase (RXN-20993)
   2 a menaquinol [cytosol] + 4 H+ [cytosol] + dioxygen [cytosol] -> 2 a menaquinone [cytosol] + 4 H+ [extracellular] + 2 H2O [cytosol]
   Genes: (bin_145_contig27_32690_34258_+) or (bin_145_contig27_34275_35414_+) or (bin_145_contig14_24401_25120_-) or (bin_145_contig14_22614_23660_-) or (bin_145_contig14_23677_24408_-)

24. TRANS-RXN0-234
   a menaquinone [cytosol] + 2 H+ [extracellular] + 2 e- [cytosol] -> a menaquinol [cytosol]

25. TRANS-RXN0-234 (RXN0-5254)
   a menaquinone + 2 H+ + 2 e- -> a menaquinol  (cytosol)

26. RXN-16329
   oxaloacetate + 2 H+ + 2 e- -> (S)-malate  (cytosol)

27. RXN-21557
   menaquinone-9 + (S)-malate -> menaquinol-9 + oxaloacetate  (cytosol)
   Genes: bin_145_contig19_3186_4820_-

28. RXN-21392
   2 menaquinol-9 [cytosol] + 4 H+ [cytosol] + dioxygen [cytosol] -> 2 menaquinone-9 [cytosol] + 4 H+ [extracellular] + 2 H2O [cytosol]
   Genes: (bin_145_contig27_32690_34258_+) or (bin_145_contig27_34275_35414_+) or (bin_145_contig14_24401_25120_-) or (bin_145_contig14_22614_23660_-) or (bin_145_contig14_23677_24408_-)

29. RXN-21413
   menaquinone-9 [cytosol] + 2 H+ [extracellular] + 2 e- [cytosol] -> menaquinol-9 [cytosol]

30. RXN-21415
   menaquinone-9 [cytosol] + 5 H+ [cytosol] + NADH [cytosol] -> 4 H+ [extracellular] + menaquinol-9 [cytosol] + NAD+ [cytosol]
   Genes: (bin_145_contig11_48744_48974_+) or (bin_145_contig11_61805_62077_+) or (bin_145_contig11_57774_58328_+) or (bin_145_contig11_55374_56234_+) or (bin_145_contig11_48990_49670_+) or (bin_145_contig11_62084_62509_+) or (bin_145_contig11_62434_63423_+) or (bin_145_contig11_53515_55332_+) or (bin_145_contig11_56231_57208_+) or (bin_145_contig11_49689_51137_+) or (bin_145_contig18_29490_30794_-) or (bin_145_contig11_57221_57763_+) or (bin_145_contig11_60558_61784_+) or (bin_145_contig11_58611_59255_+) or (bin_145_contig11_51570_52007_+) or (bin_145_contig11_58325_58627_+) or (bin_145_contig11_52078_53415_+) or (bin_145_contig11_60090_60458_+) or (bin_145_contig11_51175_51567_+) or (bin_145_contig11_48457_48690_+) or (bin_145_contig11_59263_60105_+)

31. RXN-21404
   menaquinone-9 + 2 H+ + 2 e- -> menaquinol-9  (cytosol)

32. succinate dehydrogenase (ubiquinone) (RXN-21393)
   menaquinone-9 + succinate -> menaquinol-9 + fumarate  (cytosol)
   Genes: (bin_145_contig27_24706_25419_+) or (bin_145_contig27_22189_22581_+) or (bin_145_contig16_95430_98219_+) or (bin_145_contig27_23018_24688_+)

33. RXN-22606
   L-cysteine + fumarate -> S-(2-succinyl)-L-cysteine  (cytosol)

34. succinate dehydrogenase (ubiquinone) (RXN-14963)
   a rhodoquinol + fumarate -> a rhodoquinone + succinate  (cytosol)
   Genes: (bin_145_contig27_24706_25419_+) or (bin_145_contig27_22189_22581_+) or (bin_145_contig16_95430_98219_+) or (bin_145_contig27_23018_24688_+)

35. RXN-14962
   a rhodoquinone + 2 H+ + 2 e- -> a rhodoquinol  (cytosol)

36. Succinate:CoA ligase (ADP-forming) (SUCCCOASYN-RXN)
   succinate + CoA + ATP <-> succinyl-CoA + ADP + phosphate  (cytosol)
   Genes: (bin_145_contig27_29911_31074_+) or (bin_145_contig27_31074_31949_+)

37. succinate dehydrogenase (ubiquinone-6), mitochondrial (SUCCINATE-DEHYDROGENASE-UBIQUINONE6-RXN)
   ubiquinone-6 + succinate -> ubiquinol-6 + fumarate  (cytosol)
   Genes: (bin_145_contig27_24706_25419_+) or (bin_145_contig27_22189_22581_+) or (bin_145_contig16_95430_98219_+) or (bin_145_contig27_23018_24688_+)

38. RXN0-5245
   fumarate + 2 H+ + 2 e- -> succinate  (cytosol)

39. succinate dehydrogenase (ubiquinone) (RXN-15378)
   caldariellaquinone + succinate -> caldariellaquinol + fumarate  (cytosol)
   Genes: (bin_145_contig27_24706_25419_+) or (bin_145_contig27_22189_22581_+) or (bin_145_contig16_95430_98219_+) or (bin_145_contig27_23018_24688_+)

40. RXN-22643
   glutathione + fumarate -> S-(2-succinyl)-glutathione  (cytosol)

41. RXN-22
   canavaninosuccinate <-> L-canavanine + fumarate  (cytosol)
   Genes: bin_145_contig5_78083_79456_+

42. 1-(5'-Phosphoribosyl)-5-amino-4-(N-succinocarboxamide)-imidazole (AICARSYN-RXN)
   5'-phosphoribosyl-4-(N-succinocarboxamide)-5-aminoimidazole <-> fumarate + 5-amino-1-(5-phospho-D-ribosyl)imidazole-4-carboxamide  (cytosol)
   Genes: bin_145_contig18_4789_6159_+

43. O-succinylhomoserine lyase (methanethiol) (RXN-18602)
   O-succinyl-L-homoserine + methanethiol <-> L-methionine + succinate + H+  (cytosol)
   Genes: (bin_145_contig5_67038_67298_+) or (bin_145_contig5_67295_68245_+)

44. L-methionine S-oxide reductase (H2O2) (RXN0-6721)
   L-methionine + hydrogen peroxide -> L-methionine S-oxide + H2O  (cytosol)

45. RXN0-7187
   L-methionine + hydrogen peroxide -> L-methionine-(S)-S-oxide + H2O  (cytosol)

46. RXN0-7188
   L-methionine + hydrogen peroxide -> L-methionine-(R)-S-oxide + H2O  (cytosol)

47. RXN0-6948
   L-methionine + acetyl-CoA -> N-acetyl-L-methionine + CoA + H+  (cytosol)
   Genes: (bin_145_contig5_75976_76752_+) or (bin_145_contig1_81652_81921_+) or (bin_145_contig5_78083_79456_+)

48. O-Succinyl-L-homoserine succinate-lyase (adding cysteine) (RXN-9384)
   O-succinyl-L-homoserine + hydrogen sulfide <-> H+ + L-homocysteine + succinate  (cytosol)
   Genes: (bin_145_contig5_67038_67298_+) or (bin_145_contig5_67295_68245_+)

49. RXN-21538
   methylcob(III)alamin-[methionine synthase] + L-homocysteine -> cob(I)alamin-[methionine synthase] + L-methionine + H+  (cytosol)

50. RXN-21539
   a 5-methyltetrahydrofolate + cob(I)alamin-[methionine synthase] + H+ -> a tetrahydrofolate + methylcob(III)alamin-[methionine synthase]  (cytosol)

51. formaldehyde thf binding (RXN-2881)
   formaldehyde + a tetrahydrofolate -> a 5,10-methylenetetrahydrofolate + H2O  (cytosol)

52. S-Adenosyl-L-methionine:L-homocysteine S-methyltransferase (HOMOCYSTEINE-S-METHYLTRANSFERASE-RXN)
   S-adenosyl-L-methionine + L-homocysteine -> L-methionine + S-adenosyl-L-homocysteine + H+  (cytosol)
   Genes: bin_145_contig22_21099_22085_-

53. Homocysteine Methyltransferase (MMUM-RXN)
   S-methyl-L-methionine + L-homocysteine -> H+ + 2 L-methionine  (cytosol)
   Genes: bin_145_contig22_21099_22085_-

54. RXN-21405
   menaquinone-9 + sn-glycerol 3-phosphate -> menaquinol-9 + glycerone phosphate  (cytosol)
   Genes: (bin_145_contig24_60716_61636_+) or (bin_145_contig24_61842_62279_+)

55. AraM (1.1.1.261-RXN)
   sn-glycerol 1-phosphate + NAD(P)+ <-> glycerone phosphate + NAD(P)H + H+  (cytosol)
   Genes: (bin_145_contig25_169751_170923_-) or (bin_145_contig8_8664_9764_+)

56. glycerol-3-phosphate dehydrogenase [NAD+] (1.1.1.8-RXN)
   glycerone phosphate + NADH + H+ -> sn-glycerol 3-phosphate + NAD+  (cytosol)
   Genes: bin_145_contig5_35081_36100_+

57. sn-glycerol 3-phosphate:ubiquinone oxidoreductase (RXN0-5258-Yeast)
   ubiquinone-6 + sn-glycerol 3-phosphate -> ubiquinol-6 + glycerone phosphate  (cytosol)
   Genes: (bin_145_contig24_60716_61636_+) or (bin_145_contig24_61842_62279_+)

58. Sedoheptulose 1,7-bisphosphate D-glyceraldehyde-3-phosphate-lyase (SEDOBISALDOL-RXN)
   D-sedoheptulose 1,7-bisphosphate <-> glycerone phosphate + D-erythrose 4-phosphate  (cytosol)
   Genes: bin_145_contig12_36857_37936_-

59. D-Fructose 1-phosphate D-glyceraldehyde-3-phosphate-lyase (RXN-8631)
   β-D-fructofuranose 1-phosphate <-> glycerone phosphate + D-glyceraldehyde  (cytosol)
   Genes: bin_145_contig12_36857_37936_-

60. RXN-19916
   D-sedoheptulose 1-phosphate <-> glycerone phosphate + D-erythrose  (cytosol)
   Genes: bin_145_contig12_36857_37936_-

61. RXN0-5257
   glycerone phosphate + 2 H+ + 2 e- -> sn-glycerol 3-phosphate  (cytosol)

62. glycerol-3-phosphate dehydrogenase (ubiquinone-8) (GLYC3PDEHYDROG-RXN)
   sn-glycerol 3-phosphate + ubiquinone-8 -> ubiquinol-8 + glycerone phosphate  (cytosol)
   Genes: (bin_145_contig24_60716_61636_+) or (bin_145_contig24_61842_62279_+)

63. RXN-22715
   D-erythrose 4-phosphate <-> D-threose 4-phosphate  (cytosol)
   Genes: bin_145_contig24_32302_32985_-

64. 2-alkenal reductase (RXN-11696)
   an alk-2-enal + NAD(P)H + H+ -> a 1-alkanal + NAD(P)+  (cytosol)
   Genes: (bin_145_contig15_44406_44654_-) or (bin_145_contig25_9415_10890_-) or (bin_145_contig15_44689_45060_-) or (bin_145_contig15_43610_44167_-)

65. RXN-15892
   3,6-anhydro-L-galactofuranose + H2O + NAD(P)+ -> 3,6-anhydro-L-galactonate + NAD(P)H + 2 H+  (cytosol)

66. 6,7-dihydropteridine reductase (RXN-14245)
   (6R)-L-erythro-6,7-dihydrobiopterin + NAD(P)H + H+ -> (6R)-L-erythro-5,6,7,8-tetrahydrobiopterin + NAD(P)+  (cytosol)
   Genes: bin_145_contig14_153689_154843_+

67. RXN-18853
   3,6-anhydro-α-L-galactopyranose + NAD(P)+ + H2O -> 3,6-anhydro-L-galactonate + NAD(P)H + 2 H+  (cytosol)
   Genes: bin_145_contig25_152487_153950_+

68. nitric oxide, NAD(P)H2:oxygen oxidoreductase (R621-RXN)
   2 nitric oxide + 2 dioxygen + NAD(P)H -> 2 nitrate + NAD(P)+ + H+  (cytosol)
   Genes: bin_145_contig14_153689_154843_+

69. beta-D-Glucose:NAD+ 1-oxoreductase (GLUCOSE-1-DEHYDROGENASE-RXN)
   D-glucopyranose + NAD(P)+ <-> D-glucono-1,5-lactone + NAD(P)H + H+  (cytosol)
   Genes: bin_145_contig16_86702_87502_+

70. beta-D-Glucose:NADP+ 1-oxoreductase (GLUCOSE-1-DEHYDROGENASE-NADP+-RXN)
   D-glucopyranose + NADP+ <-> D-glucono-1,5-lactone + NADPH + H+  (cytosol)

71. glucose dehydrogenase (RXN-11334)
   D-glucopyranose + an oxidized electron carrier <-> D-glucono-1,5-lactone + a reduced two electron carrier  (cytosol)
   Genes: bin_145_contig7_49741_52119_+

72. RXN-20037
   L-cysteine + a carboxy-adenylated-[ThiS sulfur-carrier protein] + a reduced two electron carrier -> L-alanine + a thiocarboxylated-[ThiS sulfur-carrier protein] + AMP + an oxidized electron carrier + 2 H+  (cytosol)
   Genes: (bin_145_contig14_147604_148398_-) or (bin_145_contig14_148476_148817_-)

73. RXN-12621
   an [L-cysteine desulfurase]-S-sulfanyl-L-cysteine + a carboxy-adenylated-[ThiS sulfur-carrier protein] + a reduced two electron carrier <-> a thiocarboxylated-[ThiS sulfur-carrier protein] + an [L-cysteine desulfurase]-L-cysteine + AMP + an oxidized electron carrier + 2 H+  (cytosol)

74. RXN-20697
   a [glutathione-S-transferase]-L-cysteine + glutathione + an oxidized electron carrier -> a [glutathione-S-transferase]-(glutathion-S-yl)-L-cysteine + a reduced two electron carrier  (cytosol)

75. RXN-20695
   a [1-Cys-peroxiredoxin]-S-hydroxy-L-cysteine + a [glutathione-S-transferase]-(glutathion-S-yl)-L-cysteine + a reduced two electron carrier -> a [1-Cys-peroxiredoxin]-(glutathion-S-yl)-L-cysteine + a [glutathione-S-transferase]-L-cysteine + H2O + an oxidized electron carrier  (cytosol)

76. RXN-20696
   a [1-Cys-peroxiredoxin]-(glutathion-S-yl)-L-cysteine + glutathione -> a [1-Cys-peroxiredoxin]-L-cysteine + glutathione disulfide  (cytosol)

77. RXN-22618
   hydrogen peroxide + a [1-Cys-peroxiredoxin]-L-cysteine -> a [1-Cys-peroxiredoxin]-S-hydroxy-L-cysteine + H2O  (cytosol)

78. RXN-22616
   a [1-Cys-peroxiredoxin]-S-hydroxy-L-cysteine + a reduced thioredoxin -> a [1-Cys-peroxiredoxin]-L-cysteine + an oxidized thioredoxin + H2O  (cytosol)

79. RXN-20694
   an organic hydroperoxide + a [1-Cys-peroxiredoxin]-L-cysteine -> a [1-Cys-peroxiredoxin]-S-hydroxy-L-cysteine + an alcohol  (cytosol)

80. RXN-15348
   S-sulfanylglutathione + glutathione <-> hydrogen sulfide + glutathione disulfide  (cytosol)

81. RXN-10851
   2 S-sulfanylglutathione + a reduced two electron carrier <-> bisorganyltrisulfane + hydrogen sulfide + an oxidized electron carrier  (cytosol)

82. RXN-6081
   (S)-2-acetolactate + an oxidized electron carrier + H+ -> diacetyl + CO2 + a reduced two electron carrier  (cytosol)

83. rxn11487 (RXN-7593)
   4-imidazolone-5-propanoate + dioxygen + H2O + a reduced two electron carrier -> 4-oxoglutaramate + ammonium + formate + an oxidized electron carrier  (cytosol)

84. rxn00201 (RXN-7594)
   4-oxoglutaramate + H2O -> 2-oxoglutarate + ammonium  (cytosol)

85. Oxalosuccinate:NADP+ oxidoreductase (decarboxylating) (RXN-8642)
   oxalosuccinate + H+ <-> 2-oxoglutarate + CO2  (cytosol)

86. KETOGLUTREDUCT-RXN
   (R)-2-hydroxyglutarate + NAD+ <-> 2-oxoglutarate + NADH + H+  (cytosol)
   Genes: (bin_145_contig12_30826_32064_-) or (bin_145_contig19_60223_61179_+)

87. (S)-alpha-hydroxyglutarate dehydrogenase (RXN-16701)
   (S)-2-hydroxyglutarate + NAD+ <-> 2-oxoglutarate + NADH + H+  (cytosol)
   Genes: (bin_145_contig12_30826_32064_-) or (bin_145_contig19_60223_61179_+)

88. RXN0-7090
   a [50S ribosomal subunit protein L16]-L-arginine81 + 2-oxoglutarate + dioxygen -> a [50S ribosomal subunit protein L16]-(3R)-3-hydroxy-L-arginine81 + succinate + CO2  (cytosol)
   Genes: (bin_145_contig18_9371_9568_+) or (bin_145_contig18_8442_9350_+)

89. 2-hydroxyglutarate dehydrogenase (2-HYDROXYGLUTARATE-DEHYDROGENASE-RXN)
   (S)-2-hydroxyglutarate + an oxidized electron carrier <-> 2-oxoglutarate + a reduced two electron carrier  (cytosol)
   Genes: (bin_145_contig12_30826_32064_-) or (bin_145_contig16_89452_89781_+) or (bin_145_contig16_89219_89443_+) or (bin_145_contig16_89825_90319_+)

90. L-glutamate:NAD+ oxidoreductase (transaminating) (GLUTAMATE-SYNTHASE-NADH-RXN)
   L-glutamine + 2-oxoglutarate + NADH + H+ -> 2 L-glutamate + NAD+  (cytosol)
   Genes: (bin_145_contig15_52302_56768_-) or (bin_145_contig15_52086_52292_-) or (bin_145_contig15_50875_52062_-)

91. RXN-16820
   a uridine34 in tRNA + a [protein]-S-sulfanyl-L-cysteine + ATP + a reduced two electron carrier -> a 2-thiouridine34 in tRNA + a [protein]-L-cysteine + AMP + diphosphate + an oxidized electron carrier + H+  (cytosol)
   Genes: (bin_145_contig18_3011_3682_+) or (bin_145_contig18_3682_4086_+)

92. RXN-17633
   methylglyoxal + a [protein]-L-cysteine -> an S-(1-hydroxy-2-oxopropyl)-[protein]-L-cysteine  (cytosol)

93. RXN-17634
   an S-(1-hydroxy-2-oxopropyl)-[protein]-L-cysteine + H2O <-> a [protein]-L-cysteine + (R)-lactate + H+  (cytosol)
   Genes: (bin_145_contig9_793_1299_+) or (bin_145_contig28_62249_62848_+) or (bin_145_contig9_598_768_+) or (bin_145_contig9_449_607_+)

94. RXN-22604
   (R)-lactate + H+ <-> (R)-lactic acid  (cytosol)

95. LacR (RXN-22603)
   (R)-lactic acid <-> (S)-lactic acid  (cytosol)

96. RXN-17630
   an Nω-(1-hydroxy-2-oxopropyl)-[protein]-L-arginine + H2O <-> a [protein]-L-arginine + (R)-lactate + H+  (cytosol)
   Genes: (bin_145_contig9_793_1299_+) or (bin_145_contig28_62249_62848_+) or (bin_145_contig9_598_768_+) or (bin_145_contig9_449_607_+)

97. RXN-17629
   methylglyoxal + a [protein]-L-arginine -> an Nω-(1-hydroxy-2-oxopropyl)-[protein]-L-arginine  (cytosol)

98. RXN-17635
   an Nω-(1-hydroxy-2-oxopropyl)-[protein]-L-arginine -> a [protein]-L-lysine-N-2-(4,5-dihydro-4-methyl-1H-imidazol-4,5-diol) + H+  (cytosol)

99. RXN-17636
   a [protein]-L-lysine-N-2-(4,5-dihydro-4-methyl-1H-imidazol-4,5-diol) -> a [protein]-L-lysine-N-2-(4,5-dihydro-4-methyl-1H-imidazol-5-one) + H2O  (cytosol)

100. RXN-17824
   an O4-methylthymine in DNA + a [protein]-L-cysteine <-> a thymine in DNA + a [protein]-S-methyl-L-cysteine  (cytosol)
   Genes: bin_145_contig27_46615_47097_+

101. 6-O-methylguanine-DNA methyltransferase (2.1.1.63-RXN)
   an O6-methylguanine in DNA + a [protein]-L-cysteine -> a guanine in DNA + a [protein]-S-methyl-L-cysteine  (cytosol)
   Genes: bin_145_contig27_46615_47097_+

102. RXN-20154
   acetyl-CoA + a [protein]-L-cysteine <-> a [protein] S-acetyl-L-cysteine + CoA  (cytosol)

103. RXN-20155
   a [protein] S-acetyl-L-cysteine + acetyl-CoA <-> acetoacetyl-CoA + a [protein]-L-cysteine  (cytosol)

104. RXN-20150
   a 3-oxoacyl-CoA + a [protein]-L-cysteine -> a [protein] S-acyl-L-cysteine + acetyl-CoA  (cytosol)

105. acetyl-CoA:enzyme N6-(dihydrolipoyl)lysine S-acetyltransferase (DIHYDLIPACETRANS-RXN)
   acetyl-CoA + dihydrolipoamide -> CoA + S-acetyldihydrolipoamide  (cytosol)
   Genes: bin_145_contig25_43183_45072_-

106. TmcA (RXN0-5418)
   a cytidine34 in [elongator tRNAmet] + ATP + acetyl-CoA + H2O <-> an N4-acetylcytidine34 in [elongator tRNAmet] + ADP + phosphate + CoA + H+  (cytosol)
   Genes: bin_145_contig14_86058_87965_-

107. acetyl-CoA:ribosomal-protein-L-alanine N-acetyltransferase (2.3.1.128-RXN)
   acetyl-CoA + an N-terminal L-alanyl-[S18 protein of 30S ribosome] -> an N-terminal N-acetyl-L-alanyl-[S18 protein of 30S ribosome] + CoA + H+  (cytosol)
   Genes: (bin_145_contig25_156539_156979_-) or (bin_145_contig18_54933_55523_-) or (bin_145_contig12_14848_15411_-)

108. RXN-18434
   an N-terminal L-alanyl-[S5 protein of 30S ribosome] + acetyl-CoA -> an N-terminal N-acetyl-L-alanyl-[S5 protein of 30S ribosome] + CoA + H+  (cytosol)
   Genes: (bin_145_contig25_156539_156979_-) or (bin_145_contig18_54933_55523_-) or (bin_145_contig12_14848_15411_-)

109. acetyl-CoA:alkane-alpha,omega-diamine N-acetyltransferase (DIAMACTRANS-RXN)
   acetyl-CoA + an aliphatic α,ω-diamine -> N-acetyl-diamine + CoA + H+  (cytosol)
   Genes: bin_145_contig6_18031_18606_-

110. Acetyl-CoA:alkane-alpha,omega-diamine N-acetyltransferase (RXN-0)
   acetyl-CoA + putrescine -> N-acetylputrescine + CoA + H+  (cytosol)
   Genes: bin_145_contig6_18031_18606_-

111. RXN-19536
   acetyl-CoA + propane-1,3-diamine -> N-(3-aminopropyl)acetamide + CoA + H+  (cytosol)
   Genes: bin_145_contig6_18031_18606_-

112. Spermidine acetyltransferase (SPERMACTRAN-RXN)
   acetyl-CoA + spermidine <-> N1-acetylspermidine + H+ + CoA  (cytosol)
   Genes: bin_145_contig6_18031_18606_-

113. Acetyl-CoA:citrate CoA-transferase (2.8.3.10-RXN)
   acetyl-CoA + citrate <-> acetate + (3S)-citryl-CoA  (cytosol)
   Genes: (bin_145_contig10_17661_18596_+) or (bin_145_contig7_4206_5420_-) or (bin_145_contig10_17110_17664_+) or (bin_145_contig7_3907_4137_-)

114. (3S)-Citryl-CoA oxaloacetate-lyase (RXN-7929)
   (3S)-citryl-CoA <-> oxaloacetate + acetyl-CoA  (cytosol)
   Genes: (bin_145_contig7_5511_5927_-) or (bin_145_contig7_6037_6300_-) or (bin_145_contig10_16642_17010_+) or (bin_145_contig10_15564_16616_+)

115. diamine transaminase (RXN-9939)
   acetyl-CoA + spermine <-> N1-acetylspermine + CoA + H+  (cytosol)
   Genes: bin_145_contig6_18031_18606_-

116. spermidine N8-acetyltransferase (RXN0-7165)
   acetyl-CoA + spermidine <-> N8-acetylspermidine + H+ + CoA  (cytosol)
   Genes: bin_145_contig6_18031_18606_-

117. D(-)-tartrate dehydratase (D--TARTRATE-DEHYDRATASE-RXN)
   D-tartrate <-> H2O + oxaloacetate  (cytosol)
   Genes: (bin_145_contig16_91978_93015_-) or (bin_145_contig16_91575_91994_-)

118. citrate synthase (RXN-21228)
   glycolyl-CoA + H2O + oxaloacetate -> 1,2-dihydroxypropane-1,2,3-tricarboxylate + CoA + H+  (cytosol)
   Genes: bin_145_contig27_20330_21655_-

119. (S)-Malate:NADP+ oxidoreductase (MALATE-DEHYDROGENASE-NADP+-RXN)
   (S)-malate + NADP+ <-> H+ + NADPH + oxaloacetate  (cytosol)

120. Oxaloacetate carboxy-lyase (OXALODECARB-RXN)
   oxaloacetate + H+ -> pyruvate + CO2  (cytosol)

121. RXN-3482
   pyruvate + hydroxylamine -> pyruvic oxime + H2O  (cytosol)

122. RXN-11496-YEAST
   ubiquinone-6 + pyruvate + H2O -> ubiquinol-6 + CO2 + acetate  (cytosol)
   Genes: (bin_145_contig18_46632_47276_+) or (bin_145_contig18_46168_46614_+) or (bin_145_contig18_47314_47886_+)

123. RXN-22319
   acetic acid <-> acetate + H+  (cytosol)

124. N-Acetyl-D-galactosamine 6-phosphate amidohydrolase (3.5.1.80-RXN)
   H2O + N-acetyl-D-galactosamine 6-phosphate <-> D-galactosamine 6-phosphate + acetate  (cytosol)
   Genes: bin_145_contig27_130_1332_-

125. RXN0-6375
   acetate + CO2 + 2 H+ + 2 e- -> pyruvate + H2O  (cytosol)

126. Pyruvate:oxygen 2-oxidoreductase (phosphorylating) (1.2.3.3-RXN)
   H+ + pyruvate + phosphate + dioxygen -> acetyl phosphate + CO2 + hydrogen peroxide  (cytosol)
   Genes: (bin_145_contig18_46632_47276_+) or (bin_145_contig18_46168_46614_+) or (bin_145_contig18_47314_47886_+)

127. 2-aceto-2-hydroxy-butyrate synthase (ACETOOHBUTSYN-RXN)
   H+ + pyruvate + 2-oxobutanoate <-> (S)-2-aceto-2-hydroxybutanoate + CO2  (cytosol)
   Genes: (bin_145_contig25_82456_82947_-) or (bin_145_contig25_84241_84669_-) or (bin_145_contig25_82947_84275_-)

128. (S)-2-acetolactate pyruvate-lyase (carboxylating) (ACETOLACTSYN-RXN)
   H+ + 2 pyruvate <-> (S)-2-acetolactate + CO2  (cytosol)
   Genes: (bin_145_contig25_82456_82947_-) or (bin_145_contig25_84241_84669_-) or (bin_145_contig25_82947_84275_-)

129. phosphoenolpyruvate carboxykinase (4.1.1.32-RXN)
   oxaloacetate + GTP <-> CO2 + phosphoenolpyruvate + GDP  (cytosol)
   Genes: (bin_145_contig5_70772_72322_-) or (bin_145_contig24_48154_49908_+) or (bin_145_contig5_72385_73422_-)

130. phosphoenolpyruvate sugar phosphotransferase enzyme I (2.7.3.9-RXN)
   phosphoenolpyruvate + an [HPr]-L-histidine -> pyruvate + an [HPr protein]-Nπ-phospho-L-histidine  (cytosol)
   Genes: (bin_145_contig1_95730_96353_-) or (bin_145_contig14_57691_59418_+) or (bin_145_contig14_57274_57531_+) or (bin_145_contig1_96395_97984_-)

131. RXN-15157
   an [HPr protein]-Nπ-phospho-L-histidine [cytosol] + β-D-fructopyranose [extracellular] -> β-D-fructopyranose 1-phosphate [cytosol] + an [HPr]-L-histidine [cytosol]
   Genes: (bin_145_contig13_74246_74638_-) or (bin_145_contig13_71630_73330_-) or (bin_145_contig13_74616_75419_-)

132. RXN-17355
   a [PTS enzyme I]-Nπ-phospho-L-histidine + an [HPr]-L-histidine -> a [PTS enzyme I]-L-histidine + an [HPr protein]-Nπ-phospho-L-histidine  (cytosol)

133. RXN-15151
   an [HPr protein]-Nπ-phospho-L-histidine [cytosol] + D-fructofuranose [extracellular] -> D-fructofuranose 1-phosphate [cytosol] + an [HPr]-L-histidine [cytosol]
   Genes: (bin_145_contig13_74246_74638_-) or (bin_145_contig13_71630_73330_-) or (bin_145_contig13_74616_75419_-)

134. RXN-21080
   phosphoenolpyruvate + an [HPr]-L-histidine -> an [HPr protein]-Nπ-phospho-L-histidine + pyruvate  (cytosol)

135. RXN-15155
   an [HPr protein]-Nπ-phospho-L-histidine [cytosol] + D-fructopyranose [extracellular] -> D-fructopyranose 1-phosphate [cytosol] + an [HPr]-L-histidine [cytosol]
   Genes: (bin_145_contig13_74246_74638_-) or (bin_145_contig13_71630_73330_-) or (bin_145_contig13_74616_75419_-)

136. RXN-15084
   an [HPr protein]-Nπ-phospho-L-histidine [cytosol] + D-fructose [extracellular] -> D-fructose 1-phosphate [cytosol] + an [HPr]-L-histidine [cytosol]
   Genes: (bin_145_contig13_74246_74638_-) or (bin_145_contig13_71630_73330_-) or (bin_145_contig13_74616_75419_-)

137. RXN-15150
   an [HPr protein]-Nπ-phospho-L-histidine [cytosol] + keto-D-fructose [extracellular] -> keto-D-fructose 1-phosphate [cytosol] + an [HPr]-L-histidine [cytosol]
   Genes: (bin_145_contig13_74246_74638_-) or (bin_145_contig13_71630_73330_-) or (bin_145_contig13_74616_75419_-)

138. RXN-15154
   an [HPr protein]-Nπ-phospho-L-histidine [cytosol] + β-D-fructofuranose [extracellular] -> β-D-fructofuranose 1-phosphate [cytosol] + an [HPr]-L-histidine [cytosol]
   Genes: (bin_145_contig13_74246_74638_-) or (bin_145_contig13_71630_73330_-) or (bin_145_contig13_74616_75419_-)

139. RXN-15152
   an [HPr protein]-Nπ-phospho-L-histidine [cytosol] + α-D-fructofuranose [extracellular] -> α-D-fructofuranose 1-phosphate [cytosol] + an [HPr]-L-histidine [cytosol]
   Genes: (bin_145_contig13_74246_74638_-) or (bin_145_contig13_71630_73330_-) or (bin_145_contig13_74616_75419_-)

140. RXN0-7169
   an [HPr protein]-Nπ-phospho-L-histidine + dihydroxyacetone -> an [HPr]-L-histidine + glycerone phosphate  (cytosol)

141. TRANS-RXN-167
   an [HPr protein]-Nπ-phospho-L-histidine [cytosol] + N-Acetyl-D-glucosamine [extracellular] -> an [HPr]-L-histidine [cytosol] + N-acetyl-D-glucosamine 6-phosphate [cytosol]
   Genes: (bin_145_contig27_4041_4268_+) or (bin_145_contig27_4268_4516_+) or (bin_145_contig27_2475_2801_+) or (bin_145_contig27_2779_3654_+) or (bin_145_contig27_3701_4093_+)

142. RXN-15185
   an [HPr protein]-Nπ-phospho-L-histidine [cytosol] + N-acetyl-β-D-glucosamine [extracellular] -> N-acetyl-β-D-glucosamine 6-phosphate [cytosol] + an [HPr]-L-histidine [cytosol]
   Genes: (bin_145_contig27_4041_4268_+) or (bin_145_contig27_4268_4516_+) or (bin_145_contig27_2475_2801_+) or (bin_145_contig27_2779_3654_+) or (bin_145_contig27_3701_4093_+)

143. RXN-15184
   an [HPr protein]-Nπ-phospho-L-histidine [cytosol] + N-acetyl-α-D-glucosamine [extracellular] -> N-acetyl-α-D-glucosamine 6-phosphate [cytosol] + an [HPr]-L-histidine [cytosol]
   Genes: (bin_145_contig27_4041_4268_+) or (bin_145_contig27_4268_4516_+) or (bin_145_contig27_2475_2801_+) or (bin_145_contig27_2779_3654_+) or (bin_145_contig27_3701_4093_+)

144. RXN-17354
   phosphoenolpyruvate + a [PTS enzyme I]-L-histidine -> pyruvate + a [PTS enzyme I]-Nπ-phospho-L-histidine  (cytosol)

145. phosphoenolpyruvate carboxykinase (RXN-12481)
   oxaloacetate + ITP <-> CO2 + phosphoenolpyruvate + IDP  (cytosol)
   Genes: (bin_145_contig5_70772_72322_-) or (bin_145_contig24_48154_49908_+) or (bin_145_contig5_72385_73422_-)

146. RXN-20152
   a [protein] S-acyl-L-cysteine + CoA -> a [protein]-L-cysteine + an acyl-CoA  (cytosol)

147. FDH-H (RXN0-3281)
   formate + 2 an oxidized ferredoxin [iron-sulfur] cluster -> CO2 + H+ + 2 a reduced ferredoxin [iron-sulfur] cluster  (cytosol)

148. RXN-18388
   a [ThiI sulfur-carrier protein]-S-sulfanyl-L-cysteine + a uracil in tRNA + ATP + 2 a reduced ferredoxin [iron-sulfur] cluster + H+ -> a 4-thiouracil in tRNA + a [ThiI sulfur-carrier protein]-L-cysteine + AMP + diphosphate + 2 an oxidized ferredoxin [iron-sulfur] cluster  (cytosol)
   Genes: (bin_145_contig28_62969_63565_-) or (bin_145_contig28_63565_64350_-)

149. hydrogenase (HYDROG-RXN)
   H2 + 2 an oxidized ferredoxin [iron-sulfur] cluster <-> 2 a reduced ferredoxin [iron-sulfur] cluster + 2 H+  (cytosol)

150. (E)-4-hydroxy-3-methylbut-2-en-1-yl-diphosphate:oxidized ferredoxin oxidoreductase (RXN0-882)
   (E)-4-hydroxy-3-methylbut-2-en-1-yl diphosphate + 2 an oxidized ferredoxin [iron-sulfur] cluster + H2O <-> 2-C-methyl-D-erythritol-2,4-cyclodiphosphate + 2 a reduced ferredoxin [iron-sulfur] cluster + H+  (cytosol)
   Genes: bin_145_contig14_135761_136882_-

151. RXN-14382
   an [L-cysteine desulfurase]-S-sulfanyl-L-cysteine + a [ThiI sulfur-carrier protein]-L-cysteine <-> an [L-cysteine desulfurase]-L-cysteine + a [ThiI sulfur-carrier protein]-S-sulfanyl-L-cysteine  (cytosol)

152. IscS (RXN0-308)
   L-cysteine + an [L-cysteine desulfurase]-L-cysteine <-> L-alanine + an [L-cysteine desulfurase]-S-sulfanyl-L-cysteine  (cytosol)

153. aldose 1-epimerase (RXN-18707)
   an [L-cysteine desulfurase]-S-sulfanyl-L-cysteine + a [TusA]-L-cysteine -> an [L-cysteine desulfurase]-L-cysteine + a [TusA sulfur-carrier protein]-S-sulfanyl-L-cysteine  (cytosol)

154. RXN-12587
   an [L-cysteine desulfurase]-S-sulfanyl-L-cysteine + an unsulfurated <-> an [L-cysteine desulfurase]-L-cysteine + a sulfurated  (cytosol)

155. RXN0-6359
   a sulfurated + hydrogen cyanide -> an unsulfurated + thiocyanate + H+  (cytosol)
   Genes: (bin_145_contig5_33876_34133_+) or (bin_145_contig24_60182_60514_-) or (bin_145_contig14_140820_141053_+) or (bin_145_contig14_141056_141661_+) or (bin_145_contig5_34163_34306_+)

156. RXN-18232
   thiocyanate <-> isothiocyanate  (cytosol)

157. RXN-22697
   an [L-cysteine desulfurase]-S-sulfanyl-L-cysteine + a [molybdopterin synthase sulfurtransferase]-L-cysteine -> an [L-cysteine desulfurase]-L-cysteine + a [molybdopterin synthase sulfurtransferase]-S-sulfanyl-L-cysteine  (cytosol)

158. RXN-21565
   an [L-cysteine desulfurase]-S-sulfanyl-L-cysteine + a [bis(guanylyl molybdopterin) cofactor chaperone]-L-cysteine -> an [L-cysteine desulfurase]-L-cysteine + a [bis(guanylyl molybdopterin) cofactor chaperone]-S-sulfanyl-L-cysteine  (cytosol)

159. 3,4-Dihydroxy-2-butanone 4-phosphate synthase (DIOHBUTANONEPSYN-RXN)
   D-ribulose 5-phosphate <-> H+ + formate + 1-deoxy-L-glycero-tetrulose 4-phosphate  (cytosol)
   Genes: bin_145_contig26_8586_9242_+

160. 6,7-Dimethyl-8-(1-D-ribityl)lumazine:6,7-dimethyl-8-(1-D-ribityl) (LUMAZINESYN-RXN)
   5-amino-6-(D-ribitylamino)uracil + 1-deoxy-L-glycero-tetrulose 4-phosphate <-> H+ + 6,7-dimethyl-8-(1-D-ribityl)lumazine + phosphate + 2 H2O  (cytosol)
   Genes: bin_145_contig28_69640_70110_-

161. RIBONUCLEOSIDE-TRIP-REDUCT-RXN
   formate + a ribonucleoside triphosphate + H+ -> a 2'-deoxyribonucleoside 5'-triphosphate + CO2 + H2O  (cytosol)
   Genes: (bin_145_contig16_16273_16650_-) or (bin_145_contig16_17165_18427_-) or (bin_145_contig16_16938_17159_-)

162. RXN-20927
   a 2'-deoxyribonucleoside 5'-triphosphate + a deoxyribonucleic acid -> a deoxyribonucleic acid + 2 phosphate  (cytosol)
   Genes: (bin_145_contig5_4767_5882_+) or (bin_145_contig28_19147_20556_-) or (bin_145_contig24_105240_106340_-) or (bin_145_contig5_3215_4774_+) or (bin_145_contig25_157084_157530_-) or (bin_145_contig16_33969_34427_-) or (bin_145_contig4_20098_20565_+) or (bin_145_contig18_35324_36118_-) or (bin_145_contig4_17915_20062_+) or (bin_145_contig25_95957_98353_+) or (bin_145_contig4_17085_17942_+) or (bin_145_contig28_18610_19017_-) or (bin_145_contig5_3102_3230_+) or (bin_145_contig6_39182_40195_+)

163. DNA-DIRECTED-DNA-POLYMERASE-RXN
   a 2'-deoxyribonucleoside 5'-triphosphate + a deoxyribonucleic acid -> diphosphate + a deoxyribonucleic acid  (cytosol)
   Genes: (bin_145_contig5_4767_5882_+) or (bin_145_contig28_19147_20556_-) or (bin_145_contig24_105240_106340_-) or (bin_145_contig5_3215_4774_+) or (bin_145_contig25_157084_157530_-) or (bin_145_contig16_33969_34427_-) or (bin_145_contig4_20098_20565_+) or (bin_145_contig18_35324_36118_-) or (bin_145_contig4_17915_20062_+) or (bin_145_contig25_95957_98353_+) or (bin_145_contig4_17085_17942_+) or (bin_145_contig28_18610_19017_-) or (bin_145_contig5_3102_3230_+) or (bin_145_contig6_39182_40195_+)

164. 3.1.11.1-RXN
   a deoxyribonucleic acid + H2O -> a deoxyribonucleic acid + a 2'-deoxyribonucleoside 5'-monophosphate  (cytosol)
   Genes: bin_145_contig13_688_2070_+

165. RXN-22286
   hydrosulfide + H+ <-> hydrogen sulfide  (cytosol)

166. RXN66-546
   NAD(P)H + (3R,5S)-3-hydroxy-1-pyrroline-5-carboxylate + 2 H+ -> trans-4-hydroxy-L-proline + NAD(P)+  (cytosol)
   Genes: bin_145_contig28_100623_101438_+

167. phosphogluconate dehydrogenase [NAD(P)+-dependent, decarboxylating] (6PGLUCONDEHYDROG-RXN)
   D-gluconate 6-phosphate + NAD(P)+ <-> D-ribulose 5-phosphate + CO2 + NAD(P)H  (cytosol)
   Genes: bin_145_contig13_19895_21301_-

168. NAD(P)H2:protein-disulfide oxidoreductase (1.6.4.4-RXN)
   a protein with a disulfide bond + NAD(P)H + H+ -> a protein with reduced L-cysteine residues + NAD(P)+  (cytosol)
   Genes: (bin_145_contig7_101066_102217_-) or (bin_145_contig22_46629_46820_+) or (bin_145_contig6_7424_7843_-) or (bin_145_contig7_102247_102789_-)

169. D-Glycerate:NADP+ 2-oxidoreductase (HYDROXYPYRUVATE-REDUCTASE-RXN)
   D-glycerate + NAD(P)+ <-> hydroxypyruvate + NAD(P)H + H+  (cytosol)
   Genes: (bin_145_contig24_91434_92258_+) or (bin_145_contig16_62012_62974_+)

170. reduced-riboflavin:NADP+ oxidoreductase (RXN-12445)
   riboflavin + NAD(P)H + 2 H+ -> reduced riboflavin + NAD(P)+  (cytosol)
   Genes: (bin_145_contig22_101226_101927_+) or (bin_145_contig1_55855_57444_-)

171. riboflavin reductase (NADPH) (NADPH-DEHYDROGENASE-FLAVIN-RXN)
   reduced riboflavin + NADP+ <-> 2 H+ + riboflavin + NADPH  (cytosol)
   Genes: (bin_145_contig1_55855_57444_-) or (bin_145_contig22_101226_101927_+)

172. glyceraldehyde-3-phosphate dehydrogenase (NAD(P)+) (phosphorylating) (GAPDHSYNEC-RXN)
   D-glyceraldehyde 3-phosphate + phosphate + NAD(P)+ <-> 3-phospho-D-glyceroyl phosphate + NAD(P)H + H+  (cytosol)
   Genes: (bin_145_contig12_39774_40265_-) or (bin_145_contig12_39244_39906_-)

173. D-Glyceraldehyde-3-phosphate:NADP+ oxidoreductase(phosphorylating) (1.2.1.13-RXN)
   3-phospho-D-glyceroyl phosphate + NADPH + H+ -> D-glyceraldehyde 3-phosphate + phosphate + NADP+  (cytosol)

174. FMN reductase (FMNREDUCT-RXN)
   FMN + NAD(P)H + 2 H+ -> FMNH2 + NAD(P)+  (cytosol)
   Genes: bin_145_contig24_86293_86850_-

175. FMNH2-dependent monooxygenase (RXN-13418)
   isethionate + FMNH2 + dioxygen -> glycolaldehyde + sulfite + H2O + FMN + 2 H+  (cytosol)
   Genes: (bin_145_contig18_17773_18363_-) or (bin_145_contig18_17177_17737_-) or (bin_145_contig25_228311_229261_+)

176. FMNH2:NAD+ oxidoreductase (RXN-9510)
   FMN + NADH + 2 H+ -> FMNH2 + NAD+  (cytosol)

177. RXN-15341
   3-(N-morpholino)propanesulfonate + FMNH2 + dioxygen -> 3-(N-morpholino)propanal + sulfite + H2O + FMN + 2 H+  (cytosol)
   Genes: (bin_145_contig18_17773_18363_-) or (bin_145_contig18_17177_17737_-) or (bin_145_contig25_228311_229261_+)

178. Riboflavin-5-phosphate phosphohydrolase (acid optimum) (RXN0-5187)
   FMN + H2O -> riboflavin + phosphate  (cytosol)
   Genes: bin_145_contig22_70643_71032_+

179. RXN-19040
   S-sulfanylglutathione + sulfite + H+ <-> glutathione + thiosulfate  (cytosol)
   Genes: (bin_145_contig5_33876_34133_+) or (bin_145_contig24_60182_60514_-) or (bin_145_contig14_140820_141053_+) or (bin_145_contig14_141056_141661_+) or (bin_145_contig5_34163_34306_+)